Retinol metabolism in Lactobacillus iners ATCC 55195
Subsystem of Lactobacillus iners ATCC 55195 (Tjmoutinho/Lactobacillus), a genome-scale metabolic model of Lactobacillus iners ATCC 55195. It holds 4 reactions and 2 genes.
The model file names no subsystems; reactions are grouped by the subsystem or pathway that their identifiers have in BiGG, VMH, KEGG or MetaCyc, so a group may be only a fragment of its pathway.

1. Palmitoyl-CoA:retinol O-acyltransferase, EC 2.3.1.76
   Palmitoyl-CoA + Retinol <=> CoA + Retinol palmitate  (cytosol)
   Genes: 888801_._3_._peg_._668

2. Acyl-CoA:retinol O-acyltransferase, EC 2.3.1.76
   Retinol + Acyl-CoA <=> CoA + H+ + Retinyl ester  (cytosol)
   Genes: 888801_._3_._peg_._668

3. Retinol:NAD+ oxidoreductase, EC 1.1.1.1, 1.1.1.105
   NAD + Retinol <=> NADH + H+ + Retinal  (cytosol)
   Genes: 888801_._3_._peg_._656

4. Palmitoyl-CoA:retinol O-acyltransferase, EC 2.3.1.76
   Palmitoyl-CoA + 11-cis-Retinol <=> CoA + 11-cis-Retinyl palmitate  (cytosol)
   Genes: 888801_._3_._peg_._668

Genes: 888801_._3_._peg_._668, 888801_._3_._peg_._656